One subsystem of filtered-Reactions.tbl (DriesClose/Validation-PaRMMoSaHN), a genome-scale metabolic model of an organism or community that the file does not name: 7 reactions and 5 genes.

- Pyruvate + NAD + CoA → CO2 + NADH + Acetyl-CoA in the cytosol. pyruvate:NAD+ 2-oxidoreductase (CoA-acetylating) (EC 1.8.1.4, 1.6.4.3), encoded by (KDHFCO_00395 and KDHFCO_00400) or KDHFCO_00385 or KDHFCO_00390 or KDHFCO_12095.
- NAD + Glycine + Tetrahydrofolate → CO2 + NADH + NH3 + 5-10-Methylenetetrahydrofolate in the cytosol. glycine synthase (EC 1.8.1.4, 1.6.4.3), encoded by KDHFCO_00385 or KDHFCO_12095.
- NAD + Dihydrolipoamide ⇌ H+ + NADH + Lipoamide in the cytosol. Dihydrolipoamide:NAD+ oxidoreductase (EC 1.8.1.4, 1.6.4.3), encoded by KDHFCO_00385 or KDHFCO_12095.
- H+ + NAD + CoA + 2-Oxoadipate → CO2 + NADH + Glutaryl-CoA in the cytosol. 2-oxoadipate dehydrogenase complex (EC 1.8.1.4, 1.6.4.3), encoded by KDHFCO_00385 or KDHFCO_00390 or KDHFCO_12095.
- NAD + Dihydrolipolprotein ⇌ H+ + NADH + Lipoylprotein in the cytosol. dihydrolipoylprotein:NAD+ oxidoreductase (EC 1.8.1.4, 1.6.4.3), encoded by KDHFCO_00385 or KDHFCO_12095.
- NAD + 2-Oxoglutarate + CoA → CO2 + NADH + Succinyl-CoA in the cytosol. 2-Oxoglutarate dehydrogenase complex (EC 1.8.1.4, 1.6.4.3), encoded by KDHFCO_00385 or KDHFCO_00390 or KDHFCO_12095.
- NAD + Dihydrolipoamide-E ⇌ H+ + NADH + Enzyme N6-(lipoyl)lysine in the cytosol. enzyme N6-(dihydrolipoyl)lysine:NAD+ oxidoreductase (EC 1.8.1.4, 1.6.4.3), encoded by KDHFCO_00385 or KDHFCO_12095.

Genes: KDHFCO_00395, KDHFCO_00400, KDHFCO_00385, KDHFCO_00390, KDHFCO_12095

Subsystem: glycine biosynthesis II